Glycine, serine and threonine metabolism in Peptoniphilus senegalensis JC140
Subsystem of 1033744.3 (emmamglass/ProbioticsAndWomensHealth), a genome-scale metabolic model of Peptoniphilus senegalensis JC140. It holds 18 reactions and 20 genes.
The model file names no subsystems; reactions are grouped by the subsystem or pathway that their identifiers have in BiGG, VMH, KEGG or MetaCyc, so a group may be only a fragment of its pathway.
Identifiers like abi:Aboo_1421 are KEGG genes, often of other species, which seem to stand in for this genome's matching genes.

1. Phosphoglycerate Dehydrogenase, EC 1.1.1.95
   3-Phosphoglycerate + NAD <=> 3-Phosphonooxypyruvate + NADH + H+  (cytosol)
   Genes: abi:Aboo_1421 or phar:NCTC13077_00275

2. O-Phospho-L-homoserine phospho-lyase (adding water), EC 4.2.3.1, 4.2.99.2
   O-Phospho-L-homoserine + H2O => Phosphate + L-Threonine  (cytosol)
   Genes: phar:NCTC13077_01332

3. L-serine dehydratase, EC 4.3.1.19
   L-Threonine => NH3 + 2-Oxobutyrate  (cytosol)
   Genes: phar:NCTC13077_00131 or phar:NCTC13077_00460

4. Threonine Aldolase, EC 4.1.2.5
   L-Threonine <=> Glycine + Acetaldehyde  (cytosol)
   Genes: phar:NCTC13077_00019

5. Rxn0-5234.M.Chlamyexp.L-Allo-Threonine, EC 4.1.2.48, 4.1.2.49, 4.1.2.5
   L-Allothreonine <=> Glycine + Acetaldehyde  (cytosol)
   Genes: phar:NCTC13077_00019

6. Glycine Transaminase, EC 2.6.1.4, 2.6.1.44
   L-Glutamate + Glyoxalate <=> 2-Oxoglutarate + Glycine  (cytosol)
   Genes: pas:Pars_1870

7. Serine--Glyoxylate Aminotransferase, EC 2.6.1.45
   Glyoxalate + L-Serine <=> Glycine + Hydroxypyruvate  (cytosol)
   Genes: pas:Pars_1870

8. D-Glycerate Dehydrogenase, EC 1.1.1.26, 1.1.1.29, 1.1.1.81
   Glycerate + NAD <=> Hydroxypyruvate + NADH + H+  (cytosol)
   Genes: phar:NCTC13077_00206

9. Serine--Pyruvate Aminotransferase, EC 2.6.1.51
   Pyruvate + L-Serine <=> L-Alanine + Hydroxypyruvate  (cytosol)
   Genes: pas:Pars_1870

10. dihydrolipoylprotein:NAD+ oxidoreductase, EC 1.8.1.4
   Dihydrolipolprotein + NAD <=> Lipoylprotein + NADH + H+  (cytosol)
   Genes: aman:B6F84_06385

11. L-O-Phosphoserine phosphohydrolase, EC 3.1.3.3
   phosphoserine + H2O => Phosphate + L-Serine  (cytosol)
   Genes: apo:Arcpr_1465 or btw:BF38_3256

12. L-Serine Ammonia-Lyase, EC 4.2.1.13, 4.3.1.17, 4.3.1.19
   L-Serine => Pyruvate + NH3  (cytosol)
   Genes: phar:NCTC13077_00131 or phar:NCTC13077_01553 or phar:NCTC13077_00460 or phar:NCTC13077_01554

13. Homoserine Dehydrogenase, EC 1.1.1.3
   NAD + L-Homoserine <=> NADH + H+ + L-Aspartate4-semialdehyde  (cytosol)
   Genes: bks:BBKW_1663 or phar:NCTC13077_01331

14. Aspartate-Semialdehyde Dehydrogenase, EC 1.2.1.11
   4-Phospho-L-aspartate + NADPH + H+ <=> L-Aspartate4-semialdehyde + NADP + Phosphate  (cytosol)
   Genes: phar:NCTC13077_01330 or kci:CKCE_0405

15. Homoserine Dehydrogenase, EC 1.1.1.3
   NADP + L-Homoserine <=> NADPH + H+ + L-Aspartate4-semialdehyde  (cytosol)
   Genes: bks:BBKW_1663 or phar:NCTC13077_01331

16. Aspartate Kinase, EC 2.7.2.4
   ATP + L-Aspartate <=> ADP + 4-Phospho-L-aspartate  (cytosol)
   Genes: phar:NCTC13077_01329

17. R09800, EC 3.5.4.44
   Ectoine + H2O <=> (2S)-2-acetamido-4-aminobutanoate  (cytosol)
   Genes: lao:AOX59_17770

18. Creatine amidinohydrolase, EC 3.5.3.3
   Creatine + H2O => Sarcosine + Urea  (cytosol)
   Genes: cfn:CFAL_02435